pyridoxal 5'-phosphate salvage I in an organism or community that the file does not name
Subsystem of output_orthofinder_from_IAI1 (PaulineGHG/aucomana), a genome-scale metabolic model of an organism or community that the file does not name. It holds 5 reactions and 3 genes.

reaction | equation | compartment | EC | gene rule | PMID
pyridoxal kinase 2/pyridoxine kinase | ATP + pyridoxine -> H+ + ADP + pyridoxine 5'-phosphate | cytosol | - | (CP000802_1_1704) or (CP000802_1_2542) | -
pyridoxine 5'-phosphate oxidase | dioxygen + pyridoxine 5'-phosphate -> hydrogen peroxide + pyridoxal 5'-phosphate | cytosol | - | CP000802_1_1706 | -
pyridoxal kinase 2/pyridoxine kinase | ATP + pyridoxamine -> H+ + ADP + pyridoxamine 5'-phosphate | cytosol | - | (CP000802_1_1704) or (CP000802_1_2542) | -
pyridoxine 5'-phosphate oxidase | dioxygen + H2O + pyridoxamine 5'-phosphate -> ammonium + hydrogen peroxide + pyridoxal 5'-phosphate | cytosol | - | CP000802_1_1706 | -
pyridoxal kinase 2/pyridoxine kinase | pyridoxal + ATP -> pyridoxal 5'-phosphate + H+ + ADP | cytosol | - | (CP000802_1_1704) or (CP000802_1_2542) | -